Transport, extracellular in Streptococcus pneumoniae BS458
Subsystem of AGORA2 Streptococcus pneumoniae BS458, a genome-scale metabolic model of Streptococcus pneumoniae BS458, version 2.01. It holds 141 reactions and 116 genes.

1. 4-aminobenzoic acid transport via proton symport
   4-Aminobenzoate [extracellular space] + H+ [extracellular space] -> 4-Aminobenzoate [cytosol] + H+ [cytosol]

2. Acetaldehyde Reversible Transport
   Acetaldehyde [extracellular space] <-> Acetaldehyde [cytosol]
   MetaNetX MNXR95212

3. N-acetylglucosamine transport via proton symport irreversible
   N-acetyl-D-glucosamine [extracellular space] + H+ [extracellular space] -> N-acetyl-D-glucosamine [cytosol] + H+ [cytosol]

4. N-Acetyl-D-glucosamine transport via PEP:Pyr PTS, EC 2.7.1.69
   N-acetyl-D-glucosamine [extracellular space] + Phosphoenolpyruvate [cytosol] -> N-acetyl-D-glucosamine 6-phosphate(2-) [cytosol] + Pyruvate [cytosol]
   Genes: CGSSPBS458_RS02470 and CGSSPBS458_RS02470 and unknown gene and CGSSPBS458_RS10230
   MetaNetX MNXR81468

5. N-acetylneuraminic acid uptake via ABC transporter
   N-acetylneuraminate [extracellular space] + ATP [cytosol] + H2O [cytosol] -> N-acetylneuraminate [cytosol] + ADP [cytosol] + H+ [cytosol] + phosphate [cytosol]

6. acetate transporter
   Acetate [extracellular space] <-> Acetate [cytosol]

7. adenine transport in via proton symport
   Adenine [extracellular space] + H+ [extracellular space] -> Adenine [cytosol] + H+ [cytosol]

8. L-alanyl-L-aspartate transport via ABC system
   L-alanyl-L-aspartate [extracellular space] + ATP [cytosol] + H2O [cytosol] -> ADP [cytosol] + L-alanyl-L-aspartate [cytosol] + H+ [cytosol] + phosphate [cytosol]
   Genes: CGSSPBS458_RS08590 or CGSSPBS458_RS08600 or CGSSPBS458_RS08595 or (CGSSPBS458_RS08575 or CGSSPBS458_RS09750 or CGSSPBS458_RS11745 or CGSSPBS458_RS08765 or CGSSPBS458_RS08610)
   MetaNetX MNXR66728

9. L-alanyl-L-glutamine transport via ABC system
   L-alanyl-L-glutamine [extracellular space] + ATP [cytosol] + H2O [cytosol] -> ADP [cytosol] + L-alanyl-L-glutamine [cytosol] + H+ [cytosol] + phosphate [cytosol]
   Genes: CGSSPBS458_RS08590 or CGSSPBS458_RS08600 or CGSSPBS458_RS08595 or (CGSSPBS458_RS11745 or CGSSPBS458_RS09750 or CGSSPBS458_RS08575 or CGSSPBS458_RS08610 or CGSSPBS458_RS08765)
   MetaNetX MNXR66733

10. L-alanyl-L-glutamate transport via ABC system
   L-alanyl-L-glutamate [extracellular space] + ATP [cytosol] + H2O [cytosol] -> ADP [cytosol] + L-alanyl-L-glutamate [cytosol] + H+ [cytosol] + phosphate [cytosol]
   Genes: CGSSPBS458_RS08590 or CGSSPBS458_RS08600 or CGSSPBS458_RS08595 or (CGSSPBS458_RS11745 or CGSSPBS458_RS09750 or CGSSPBS458_RS08575 or CGSSPBS458_RS08610 or CGSSPBS458_RS08765)
   MetaNetX MNXR27782

11. L-alanylglycine transport via ABC system
   L-alanylglycine [extracellular space] + ATP [cytosol] + H2O [cytosol] -> ADP [cytosol] + L-alanylglycine [cytosol] + H+ [cytosol] + phosphate [cytosol]
   Genes: CGSSPBS458_RS08590 or CGSSPBS458_RS08600 or CGSSPBS458_RS08595 or (CGSSPBS458_RS08575 or CGSSPBS458_RS09750 or CGSSPBS458_RS11745 or CGSSPBS458_RS08765 or CGSSPBS458_RS08610)
   MetaNetX MNXR66734

12. L-alanyl-L-histidine transport via ABC system
   L-alanyl-L-histidine [extracellular space] + ATP [cytosol] + H2O [cytosol] -> ADP [cytosol] + L-alanyl-L-histidine [cytosol] + H+ [cytosol] + phosphate [cytosol]
   Genes: CGSSPBS458_RS08590 or CGSSPBS458_RS08600 or CGSSPBS458_RS08595 or (CGSSPBS458_RS11745 or CGSSPBS458_RS08575 or CGSSPBS458_RS09750 or CGSSPBS458_RS08610 or CGSSPBS458_RS08765)
   MetaNetX MNXR66735

13. L-alanyl-L-leucine transport via ABC system
   L-alanyl-L-leucine [extracellular space] + ATP [cytosol] + H2O [cytosol] -> ADP [cytosol] + L-alanyl-L-leucine [cytosol] + H+ [cytosol] + phosphate [cytosol]
   Genes: CGSSPBS458_RS08590 or CGSSPBS458_RS08600 or CGSSPBS458_RS08595 or (CGSSPBS458_RS08765 or CGSSPBS458_RS08610 or CGSSPBS458_RS09750 or CGSSPBS458_RS08575 or CGSSPBS458_RS11745)
   MetaNetX MNXR66736

14. L-alanyl-L-threonine transport via ABC system
   L-alanyl-L-threonine [extracellular space] + ATP [cytosol] + H2O [cytosol] -> ADP [cytosol] + L-alanyl-L-threonine [cytosol] + H+ [cytosol] + phosphate [cytosol]
   Genes: CGSSPBS458_RS08590 or CGSSPBS458_RS08600 or CGSSPBS458_RS08595 or (CGSSPBS458_RS08765 or CGSSPBS458_RS08610 or CGSSPBS458_RS09750 or CGSSPBS458_RS08575 or CGSSPBS458_RS11745)
   MetaNetX MNXR79909

15. L-Alanine Reversible Transport via Proton Symport
   L-alanine [extracellular space] + H+ [extracellular space] <-> L-alanine [cytosol] + H+ [cytosol]
   MetaNetX MNXR95704

16. arbutin transport via PEP:Pyr PTS
   Arbutin [extracellular space] + Phosphoenolpyruvate [cytosol] -> Arbutin 6-phosphate [cytosol] + Pyruvate [cytosol]
   Genes: CGSSPBS458_RS02545 and CGSSPBS458_RS02545 and unknown gene and CGSSPBS458_RS10230 and CGSSPBS458_RS02545
   MetaNetX MNXR27756

17. L-arabinose transport via ABC system, EC 3.6.3.17
   L-arabinose [extracellular space] + ATP [cytosol] + H2O [cytosol] -> ADP [cytosol] + L-arabinose [cytosol] + H+ [cytosol] + phosphate [cytosol]
   Genes: ((CGSSPBS458_RS08705 or CGSSPBS458_RS08635) and (CGSSPBS458_RS03995 or CGSSPBS458_RS05470 or CGSSPBS458_RS08630) and CGSSPBS458_RS08640) or CGSSPBS458_RS06170
   MetaNetX MNXR774

18. L-arginine transport via ABC system, EC 3.6.3.21
   L-arginine [extracellular space] + ATP [cytosol] + H2O [cytosol] -> ADP [cytosol] + L-arginine [cytosol] + H+ [cytosol] + phosphate [cytosol]
   Genes: 512769.4.1455_30.peg or 512769.4.1909_30.peg
   MetaNetX MNXR785

19. Y+Lat2 Utilized Transport
   L-arginine [extracellular space] + Ornithine [cytosol] <-> L-arginine [cytosol] + Ornithine [extracellular space]
   Genes: 512769.4.1695.peg
   MetaNetX MNXR30738

20. L arginine transport in via proton symport
   L-arginine [extracellular space] + H+ [extracellular space] -> L-arginine [cytosol] + H+ [cytosol]
   MetaNetX MNXR786

21. L-asparagine reversible transport via proton symport
   L-asparagine [extracellular space] + H+ [extracellular space] <-> L-asparagine [cytosol] + H+ [cytosol]
   MetaNetX MNXR849

22. L-aspartate reversible transport via proton symport
   L-aspartate [extracellular space] + H+ [extracellular space] <-> L-aspartate [cytosol] + H+ [cytosol]
   MetaNetX MNXR873

23. Calcium transport via proton antiport, irreversible
   calcium(2+) [extracellular space] + H+ [cytosol] -> calcium(2+) [cytosol] + H+ [extracellular space]
   MetaNetX MNXR1036

24. cadmium transport out via ABC system, EC 3.6.3.3, 3.6.3.46
   ATP [cytosol] + Cadmium [cytosol] + H2O [cytosol] -> ADP [cytosol] + Cadmium [extracellular space] + H+ [cytosol] + phosphate [cytosol]
   Genes: CGSSPBS458_RS06955 or CGSSPBS458_RS05975
   MetaNetX MNXR19981

25. cadmium transport out via antiport, reversible
   Cadmium [cytosol] + H+ [extracellular space] + potassium [extracellular space] <-> Cadmium [extracellular space] + H+ [cytosol] + potassium [cytosol]
   Genes: CGSSPBS458_RS04750
   MetaNetX MNXR79902

26. potassium transport via uniport reversible (facilitated diffusion)
   potassium [extracellular space] <-> potassium [cytosol]
   MetaNetX MNXR3189

27. potassium proton antiporter irreversible
   H+ [extracellular space] + potassium [cytosol] -> H+ [cytosol] + potassium [extracellular space]
   Genes: (CGSSPBS458_RS10500 or CGSSPBS458_RS06265) or (CGSSPBS458_RS06270 or CGSSPBS458_RS10495)

28. Zinc transport out via antiport
   H+ [extracellular space] + potassium [extracellular space] + Zinc [cytosol] <-> H+ [cytosol] + potassium [cytosol] + Zinc [extracellular space]
   Genes: CGSSPBS458_RS04750
   MetaNetX MNXR27629

29. zinc transport via ABC system, EC 3.6.3.5
   ATP [cytosol] + H2O [cytosol] + Zinc [extracellular space] -> ADP [cytosol] + H+ [cytosol] + phosphate [cytosol] + Zinc [cytosol]
   Genes: unknown gene and CGSSPBS458_RS05440 and CGSSPBS458_RS05435
   MetaNetX MNXR5385

30. cellobiose transport via PEPPyr PTS
   cellobiose [extracellular space] + Phosphoenolpyruvate [cytosol] -> 6-Phospho-beta-D-glucosyl-(1,4)-D-glucose [cytosol] + Pyruvate [cytosol]
   Genes: ((CGSSPBS458_RS04085 or CGSSPBS458_RS04180 or CGSSPBS458_RS00625 or CGSSPBS458_RS04065) and (CGSSPBS458_RS04190 or CGSSPBS458_RS00635 or CGSSPBS458_RS04070)) or (CGSSPBS458_RS00630 or CGSSPBS458_RS04185 or CGSSPBS458_RS04075)
   MetaNetX MNXR66727

31. L-cysteinylglycine transport via ABC system
   ATP [cytosol] + L-cysteinylglycine [extracellular space] + H2O [cytosol] -> ADP [cytosol] + L-cysteinylglycine [cytosol] + H+ [cytosol] + phosphate [cytosol]
   Genes: CGSSPBS458_RS08590 or CGSSPBS458_RS08600 or CGSSPBS458_RS08595 or (CGSSPBS458_RS08575 or CGSSPBS458_RS09750 or CGSSPBS458_RS11745 or CGSSPBS458_RS08765 or CGSSPBS458_RS08610)
   MetaNetX MNXR1130

32. CO2 Transporter via Diffusion
   CO2 [extracellular space] <-> CO2 [cytosol]
   MetaNetX MNXR96810

33. cobalt transport in/out via permease (no H+)
   Co2+ [cytosol] <-> Co2+ [extracellular space]
   Genes: CGSSPBS458_RS03765 or CGSSPBS458_RS00930
   MetaNetX MNXR82021

34. L-cysteine transport via ABC system, EC 3.6.3.21
   ATP [cytosol] + L-cysteine [extracellular space] + H2O [cytosol] -> ADP [cytosol] + L-cysteine [cytosol] + H+ [cytosol] + phosphate [cytosol]
   Genes: 512769.4.1425_20.peg or 512769.4.228_19.peg or 512769.4.230_19.peg or 512769.4.578_19.peg
   MetaNetX MNXR1366

35. M-diaminopimelic acid ABC transport
   meso-2,6-Diaminoheptanedioate [extracellular space] + ATP [cytosol] + H2O [cytosol] -> meso-2,6-Diaminoheptanedioate [cytosol] + ADP [cytosol] + H+ [cytosol] + phosphate [cytosol]
   MetaNetX MNXR1433

36. Gemcitabine (2,2-difluorodeoxycytidine) Purine nucleoside ABC transporter
   ATP [cytosol] + Gemcitabine [extracellular space] + H2O [cytosol] -> ADP [cytosol] + Gemcitabine [cytosol] + H+ [cytosol] + phosphate [cytosol]
   Genes: 512769.4.1428_25.peg or 512769.4.1429_24.peg or 512769.4.1430_23.peg or 512769.4.1431_22.peg

37. 2,2-Difluorodeoxyuridine export
   2,2-Difluorodeoxyuridine [cytosol] -> 2,2-Difluorodeoxyuridine [extracellular space]
   Genes: 512769.4.1428_25.peg or 512769.4.1429_24.peg or 512769.4.1430_23.peg or 512769.4.1431_22.peg

38. ethanol reversible transport via proton symport
   Ethanol [extracellular space] + H+ [extracellular space] <-> Ethanol [cytosol] + H+ [cytosol]

39. iron (II) transport via ABC system
   ATP [cytosol] + Fe2+ [extracellular space] + H2O [cytosol] -> ADP [cytosol] + Fe2+ [cytosol] + H+ [cytosol] + phosphate [cytosol]
   MetaNetX MNXR2211

40. iron (III) transport via ABC system, EC 3.6.3.30
   ATP [cytosol] + Fe3+ [extracellular space] + H2O [cytosol] -> ADP [cytosol] + Fe3+ [cytosol] + H+ [cytosol] + phosphate [cytosol]
   MetaNetX MNXR2227

41. formate transport via diffusion
   Formate [extracellular space] <-> Formate [cytosol]

42. D-fructose transport via PEP:Pyr PTS
   D-Fructose [extracellular space] + Phosphoenolpyruvate [cytosol] -> D-Fructose 1-phosphate [cytosol] + Pyruvate [cytosol]
   Genes: CGSSPBS458_RS07725 and CGSSPBS458_RS07725 and CGSSPBS458_RS07725 and CGSSPBS458_RS10230 and unknown gene
   MetaNetX MNXR82881

43. Transport of D-Fructose via Uniport
   D-Fructose [extracellular space] <-> D-Fructose [cytosol]
   MetaNetX MNXR99663

44. Galactitol transport via PEP:Pyr PTS
   galactitol [extracellular space] + Phosphoenolpyruvate [cytosol] -> Galactitol 1-phosphate [cytosol] + Pyruvate [cytosol]
   Genes: unknown genes and CGSSPBS458_RS10230 and unknown gene
   MetaNetX MNXR2532

45. D-galactose transport via ABC system, EC 3.6.3.17
   ATP [cytosol] + D-Galactose [extracellular space] + H2O [cytosol] -> ADP [cytosol] + D-Galactose [cytosol] + H+ [cytosol] + phosphate [cytosol]
   MetaNetX MNXR50923

46. D-glucosamine transport via PEP:Pyr PTS
   D-Glucosamine [extracellular space] + Phosphoenolpyruvate [cytosol] -> D-Glucosamine 6-phosphate [cytosol] + Pyruvate [cytosol]
   Genes: CGSSPBS458_RS10230 and unknown gene
   MetaNetX MNXR2545

47. glucuronate transport in via proton symport
   D-glucuronate [extracellular space] + H+ [extracellular space] <-> D-glucuronate [cytosol] + H+ [cytosol]
   MetaNetX MNXR2684

48. D-glucose transport via ABC system, EC 3.6.3.17
   ATP [cytosol] + D-glucose [extracellular space] + H2O [cytosol] -> ADP [cytosol] + D-glucose [cytosol] + H+ [cytosol] + phosphate [cytosol]
   Genes: ((CGSSPBS458_RS08635 or CGSSPBS458_RS08705) and (CGSSPBS458_RS03995 or CGSSPBS458_RS05470 or CGSSPBS458_RS08630) and CGSSPBS458_RS08640) or CGSSPBS458_RS06170
   MetaNetX MNXR93922

49. D-glucose transport via PEP:Pyr PTS
   D-glucose [extracellular space] + Phosphoenolpyruvate [cytosol] -> D-Glucose 6-phosphate [cytosol] + Pyruvate [cytosol]
   Genes: unknown genes and CGSSPBS458_RS10230 and unknown genes or (CGSSPBS458_RS08430 and CGSSPBS458_RS08430)
   MetaNetX MNXR93928

50. L-glutamate transport via proton symport, reversible
   L-glutamate [extracellular space] + H+ [extracellular space] <-> L-glutamate [cytosol] + H+ [cytosol]
   MetaNetX MNXR31615

51. Glycyl-L-asparagine transport via ABC system
   ATP [cytosol] + Glycyl-L-asparagine [extracellular space] + H2O [cytosol] -> ADP [cytosol] + Glycyl-L-asparagine [cytosol] + H+ [cytosol] + phosphate [cytosol]
   Genes: CGSSPBS458_RS08590 or CGSSPBS458_RS08600 or CGSSPBS458_RS08595 or (CGSSPBS458_RS11745 or CGSSPBS458_RS09750 or CGSSPBS458_RS08575 or CGSSPBS458_RS08610 or CGSSPBS458_RS08765)
   MetaNetX MNXR66738

52. Glycyl-L-aspartate transport via ABC system
   ATP [cytosol] + Glycyl-L-aspartate [extracellular space] + H2O [cytosol] -> ADP [cytosol] + Glycyl-L-aspartate [cytosol] + H+ [cytosol] + phosphate [cytosol]
   Genes: CGSSPBS458_RS08590 or CGSSPBS458_RS08600 or CGSSPBS458_RS08595 or (CGSSPBS458_RS08765 or CGSSPBS458_RS08610 or CGSSPBS458_RS09750 or CGSSPBS458_RS08575 or CGSSPBS458_RS11745)
   MetaNetX MNXR66732

53. Glycine betaine transport via ABC system
   ATP [cytosol] + glycine betaine [extracellular space] + H2O [cytosol] -> ADP [cytosol] + glycine betaine [cytosol] + H+ [cytosol] + phosphate [cytosol]
   Genes: CGSSPBS458_RS04730 or CGSSPBS458_RS04735
   MetaNetX MNXR2744

54. Gly-Cys ABC transporter
   ATP [cytosol] + Gly-Cys [extracellular space] + H2O [cytosol] -> ADP [cytosol] + Gly-Cys [cytosol] + H+ [cytosol] + phosphate [cytosol]
   Genes: CGSSPBS458_RS08590 or CGSSPBS458_RS08600 or CGSSPBS458_RS08595 or (CGSSPBS458_RS11745 or CGSSPBS458_RS09750 or CGSSPBS458_RS08575 or CGSSPBS458_RS08610 or CGSSPBS458_RS08765)
   MetaNetX MNXR29608

55. Glycerol Transport via Channel
   Glycerol [cytosol] <-> Glycerol [extracellular space]
   Genes: CGSSPBS458_RS05370
   MetaNetX MNXR100343

56. Glycyl-L-glutamine transport via ABC system
   ATP [cytosol] + Glycyl-L-glutamine [extracellular space] + H2O [cytosol] -> ADP [cytosol] + Glycyl-L-glutamine [cytosol] + H+ [cytosol] + phosphate [cytosol]
   Genes: CGSSPBS458_RS08590 or CGSSPBS458_RS08600 or CGSSPBS458_RS08595 or (CGSSPBS458_RS08765 or CGSSPBS458_RS08610 or CGSSPBS458_RS08575 or CGSSPBS458_RS09750 or CGSSPBS458_RS11745)
   MetaNetX MNXR66739

57. Glycyl-L-glutamate transport via ABC system
   ATP [cytosol] + Glycyl-L-glutamate [extracellular space] + H2O [cytosol] -> ADP [cytosol] + Glycyl-L-glutamate [cytosol] + H+ [cytosol] + phosphate [cytosol]
   Genes: CGSSPBS458_RS08590 or CGSSPBS458_RS08600 or CGSSPBS458_RS08595 or (CGSSPBS458_RS11745 or CGSSPBS458_RS08575 or CGSSPBS458_RS09750 or CGSSPBS458_RS08610 or CGSSPBS458_RS08765)
   MetaNetX MNXR66729

58. Transport of Glycylleucine by the Apical Pept1 Amino Acid Transporters
   Glycylleucine [extracellular space] + H+ [extracellular space] -> Glycylleucine [cytosol] + H+ [cytosol]
   Genes: CGSSPBS458_RS08590 or CGSSPBS458_RS08600 or CGSSPBS458_RS08595 or (CGSSPBS458_RS11745 or CGSSPBS458_RS09750 or CGSSPBS458_RS08575 or CGSSPBS458_RS08610 or CGSSPBS458_RS08765)
   MetaNetX MNXR100350

59. Glycyl-L-methionine transport via ABC system
   ATP [cytosol] + Glycyl-L-methionine [extracellular space] + H2O [cytosol] -> ADP [cytosol] + Glycyl-L-methionine [cytosol] + H+ [cytosol] + phosphate [cytosol]
   Genes: CGSSPBS458_RS08590 or CGSSPBS458_RS08600 or CGSSPBS458_RS08595 or (CGSSPBS458_RS08610 or CGSSPBS458_RS08765 or CGSSPBS458_RS11745 or CGSSPBS458_RS08575 or CGSSPBS458_RS09750)
   MetaNetX MNXR66730

60. Glycyl-L-phenylalanine transport via ABC system
   ATP [cytosol] + Glycylphenylalanine [extracellular space] + H2O [cytosol] -> ADP [cytosol] + Glycylphenylalanine [cytosol] + H+ [cytosol] + phosphate [cytosol]
   Genes: CGSSPBS458_RS08590 or CGSSPBS458_RS08600 or CGSSPBS458_RS08595 or (CGSSPBS458_RS09750 or CGSSPBS458_RS08575 or CGSSPBS458_RS11745 or CGSSPBS458_RS08765 or CGSSPBS458_RS08610)
   MetaNetX MNXR29610

61. Glycyl-L-proline transport via ABC system
   ATP [cytosol] + Glycylproline [extracellular space] + H2O [cytosol] -> ADP [cytosol] + Glycylproline [cytosol] + H+ [cytosol] + phosphate [cytosol]
   Genes: CGSSPBS458_RS08590 or CGSSPBS458_RS08600 or CGSSPBS458_RS08595 or (CGSSPBS458_RS08765 or CGSSPBS458_RS08610 or CGSSPBS458_RS08575 or CGSSPBS458_RS09750 or CGSSPBS458_RS11745)
   MetaNetX MNXR27780

62. Glycyl-L-tyrosine transport via ABC system
   ATP [cytosol] + Glycyl-L-tyrosine [extracellular space] + H2O [cytosol] -> ADP [cytosol] + Glycyl-L-tyrosine [cytosol] + H+ [cytosol] + phosphate [cytosol]
   Genes: CGSSPBS458_RS08590 or CGSSPBS458_RS08600 or CGSSPBS458_RS08595 or (CGSSPBS458_RS08610 or CGSSPBS458_RS08765 or CGSSPBS458_RS11745 or CGSSPBS458_RS09750 or CGSSPBS458_RS08575)
   MetaNetX MNXR29611

63. H2O Transport via Diffusion
   H2O [extracellular space] <-> H2O [cytosol]
   MetaNetX MNXR98641

64. h2s transport (diffusion)
   Hydrogen sulfide [extracellular space] <-> Hydrogen sulfide [cytosol]
   MetaNetX MNXR31666

65. Heme transport via ABC system, EC 3.6.3.41
   ATP [cytosol] + H2O [cytosol] + Protoheme [extracellular space] -> ADP [cytosol] + H+ [cytosol] + Protoheme [cytosol] + phosphate [cytosol]
   MetaNetX MNXR76153

66. Mercury (Hg+2) ABC transporter
   ATP [cytosol] + H2O [cytosol] + Hg2+ [cytosol] -> ADP [cytosol] + H+ [cytosol] + Hg2+ [extracellular space] + phosphate [cytosol]
   Genes: CGSSPBS458_RS05975 or CGSSPBS458_RS06955
   MetaNetX MNXR2956

67. L-histidine reversible transport via proton symport
   H+ [extracellular space] + L-histidine [extracellular space] <-> H+ [cytosol] + L-histidine [cytosol]
   MetaNetX MNXR2972

68. Hydroxymethylpyrimidine transport via ABC
   4-Amino-5-hydroxymethyl-2-methylpyrimidine [extracellular space] + ATP [cytosol] + H2O [cytosol] -> 4-Amino-5-hydroxymethyl-2-methylpyrimidine [cytosol] + ADP [cytosol] + H+ [cytosol] + phosphate [cytosol]
   Genes: 512769.4.1471_29.peg or 512769.4.1472_26.peg

69. L-isoleucine transport via ABC system
   ATP [cytosol] + H2O [cytosol] + L-isoleucine [extracellular space] -> ADP [cytosol] + H+ [cytosol] + L-isoleucine [cytosol] + phosphate [cytosol]
   Genes: 512769.4.1778_24.peg or 512769.4.1779_25.peg or 512769.4.1780_26.peg or 512769.4.1781_23.peg or 512769.4.1783_22.peg
   MetaNetX MNXR3094

70. Transport of L-Isoleucine  via Diffusion
   L-isoleucine [extracellular space] <-> L-isoleucine [cytosol]
   Genes: 512769.4.231_29.peg
   MetaNetX MNXR100824

71. L isoleucine transport in via proton symport
   H+ [extracellular space] + L-isoleucine [extracellular space] -> H+ [cytosol] + L-isoleucine [cytosol]
   Genes: CGSSPBS458_RS02760

72. Transport of L-Isoleucine  via Sodium Symport
   L-isoleucine [extracellular space] + Sodium [extracellular space] -> L-isoleucine [cytosol] + Sodium [cytosol]
   Genes: 512769.4.586_27.peg
   MetaNetX MNXR100823

73. Inulin import through ABC transport system
   ATP [cytosol] + H2O [cytosol] + Chicory inulin [extracellular space] -> ADP [cytosol] + H+ [cytosol] + Chicory inulin [cytosol] + phosphate [cytosol]

74. Lactose transport via PEP:Pyr PTS, EC 2.8.3.1
   Lactose [extracellular space] + Phosphoenolpyruvate [cytosol] -> Lactose 6-phosphate [cytosol] + Pyruvate [cytosol]
   Genes: (CGSSPBS458_RS06260 or CGSSPBS458_RS10130) or CGSSPBS458_RS10125 or (CGSSPBS458_RS06260 or CGSSPBS458_RS10130)
   MetaNetX MNXR3198

75. L-leucine transport via ABC system
   ATP [cytosol] + H2O [cytosol] + L-leucine [extracellular space] -> ADP [cytosol] + H+ [cytosol] + L-leucine [cytosol] + phosphate [cytosol]
   Genes: 512769.4.1778_24.peg or 512769.4.1779_25.peg or 512769.4.1780_26.peg or 512769.4.1781_23.peg or 512769.4.1783_22.peg
   MetaNetX MNXR3222

76. L-leucine reversible transport via proton symport
   H+ [extracellular space] + L-leucine [extracellular space] <-> H+ [cytosol] + L-leucine [cytosol]
   Genes: CGSSPBS458_RS02760
   MetaNetX MNXR3223

77. Transport of L-Leucine via Sodium Symport
   L-leucine [extracellular space] + Sodium [extracellular space] -> L-leucine [cytosol] + Sodium [cytosol]
   Genes: 512769.4.586_27.peg
   MetaNetX MNXR101056

78. L-Lactate Reversible Transport via Proton Symport
   H+ [extracellular space] + L-lactate [extracellular space] <-> H+ [cytosol] + L-lactate [cytosol]
   MetaNetX MNXR101277

79. maltohexaose transport via ABC system
   ATP [cytosol] + H2O [cytosol] + Maltohexaose [extracellular space] -> ADP [cytosol] + H+ [cytosol] + Maltohexaose [cytosol] + phosphate [cytosol]
   Genes: CGSSPBS458_RS06020 or CGSSPBS458_RS06025 or CGSSPBS458_RS06015
   MetaNetX MNXR55687

80. Maltotriose transport via ABC system, EC 3.6.3
   ATP [cytosol] + H2O [cytosol] + maltotriose [extracellular space] -> ADP [cytosol] + H+ [cytosol] + maltotriose [cytosol] + phosphate [cytosol]
   Genes: CGSSPBS458_RS06025 and CGSSPBS458_RS06020 and CGSSPBS458_RS06015 and unknown gene
   MetaNetX MNXR55689

81. maltose transport via ABC system, EC 3.6.3.19
   ATP [cytosol] + H2O [cytosol] + Maltose [extracellular space] -> ADP [cytosol] + H+ [cytosol] + Maltose [cytosol] + phosphate [cytosol]
   Genes: (CGSSPBS458_RS08640 and (CGSSPBS458_RS08630 or CGSSPBS458_RS05470 or CGSSPBS458_RS03995) and (CGSSPBS458_RS08635 or CGSSPBS458_RS08705)) or CGSSPBS458_RS06170 or (CGSSPBS458_RS06025 and CGSSPBS458_RS06015 and CGSSPBS458_RS06020)
   MetaNetX MNXR3403

82. maltose transport via PEP:Pyr PTS
   Maltose [extracellular space] + Phosphoenolpyruvate [cytosol] -> Maltose 6-phosphate [cytosol] + Pyruvate [cytosol]
   Genes: CGSSPBS458_RS08430 and unknown gene and CGSSPBS458_RS10230 and CGSSPBS458_RS08430
   MetaNetX MNXR3404

83. mannotriose transport via ABC transporter
   ATP [cytosol] + H2O [cytosol] + mannotriose (beta-1,4) [extracellular space] -> ADP [cytosol] + H+ [cytosol] + mannotriose (beta-1,4) [cytosol] + phosphate [cytosol]

84. D-mannose transport via PEP:Pyr PTS
   D-Mannose [extracellular space] + Phosphoenolpyruvate [cytosol] -> D-Mannose 6-phosphate [cytosol] + Pyruvate [cytosol]
   Genes: CGSSPBS458_RS00235 or (unknown gene and CGSSPBS458_RS00225 and CGSSPBS458_RS10230 and CGSSPBS458_RS00230 and CGSSPBS458_RS00225)
   MetaNetX MNXR3429

85. L-methionyl-L-alanine transport via ABC system
   ATP [cytosol] + H2O [cytosol] + L-methionyl-L-alanine [extracellular space] -> ADP [cytosol] + H+ [cytosol] + L-methionyl-L-alanine [cytosol] + phosphate [cytosol]
   Genes: CGSSPBS458_RS08590 or CGSSPBS458_RS08600 or CGSSPBS458_RS08595 or (CGSSPBS458_RS08610 or CGSSPBS458_RS08765 or CGSSPBS458_RS11745 or CGSSPBS458_RS09750 or CGSSPBS458_RS08575)
   MetaNetX MNXR79907

86. D-methionine transport via ABC system
   ATP [cytosol] + H2O [cytosol] + D-Methionine [extracellular space] -> ADP [cytosol] + H+ [cytosol] + D-Methionine [cytosol] + phosphate [cytosol]
   Genes: CGSSPBS458_RS01070 and CGSSPBS458_RS01055 and unknown gene
   MetaNetX MNXR3489

87. L-methionine S-oxide transport via ABC system
   ATP [cytosol] + H2O [cytosol] + L-Methionine Sulfoxide [extracellular space] -> ADP [cytosol] + H+ [cytosol] + L-Methionine Sulfoxide [cytosol] + phosphate [cytosol]
   Genes: unknown gene and CGSSPBS458_RS01055 and CGSSPBS458_RS01070
   MetaNetX MNXR3496

88. L-methionine R-oxide transport via ABC system
   ATP [cytosol] + H2O [cytosol] + L-methionine-R-sulfoxide [extracellular space] -> ADP [cytosol] + H+ [cytosol] + L-methionine-R-sulfoxide [cytosol] + phosphate [cytosol]
   Genes: CGSSPBS458_RS01070 and CGSSPBS458_RS01055 and unknown gene
   MetaNetX MNXR27805

89. L-methionine transport via ABC system
   ATP [cytosol] + H2O [cytosol] + L-methionine [extracellular space] -> ADP [cytosol] + H+ [cytosol] + L-methionine [cytosol] + phosphate [cytosol]
   Genes: 512769.4.1057_23.peg or 512769.4.1317_26.peg or 512769.4.1319_27.peg or 512769.4.1320_28.peg or 512769.4.2014_23.peg or 512769.4.2015_23.peg or 512769.4.224_24.peg or 512769.4.225_23.peg or 512769.4.227_25.peg
   MetaNetX MNXR3503

90. Menaquinone secretion (menaquinone 7)
   Menaquinone 7 [extracellular space] -> Menaquinone 7 [cytosol]
   MetaNetX MNXR80882

91. mannitol transport via PEP:Pyr PTS
   D-Mannitol [extracellular space] + Phosphoenolpyruvate [cytosol] -> D-Mannitol 1-phosphate [cytosol] + Pyruvate [cytosol]
   Genes: CGSSPBS458_RS10230 and unknown gene and CGSSPBS458_RS05125 and CGSSPBS458_RS05125 and CGSSPBS458_RS05135
   MetaNetX MNXR38088

92. manganese transport via ABC system, EC 3.6.3.35
   ATP [cytosol] + H2O [cytosol] + Mn2+ [extracellular space] -> ADP [cytosol] + H+ [cytosol] + Mn2+ [cytosol] + phosphate [cytosol]
   Genes: CGSSPBS458_RS02300 and CGSSPBS458_RS02290 and unknown gene and CGSSPBS458_RS02295
   MetaNetX MNXR19986

93. Nicotinic acid transport in via ABC transporter
   ATP [cytosol] + H2O [cytosol] + Nicotinate [extracellular space] -> ADP [cytosol] + H+ [cytosol] + Nicotinate [cytosol] + phosphate [cytosol]
   Genes: 512769.4.368.peg

94. Sodium Proton Antiporter (H:Na Is 1:1)
   H+ [extracellular space] + Sodium [cytosol] <-> H+ [cytosol] + Sodium [extracellular space]
   Genes: CGSSPBS458_RS09515 or (CGSSPBS458_RS09515 and unknown gene)
   MetaNetX MNXR101803

95. Nicotinamide transport by proton symport reversible
   H+ [cytosol] + Nicotinamide [cytosol] <-> H+ [extracellular space] + Nicotinamide [extracellular space]
   MetaNetX MNXR29121

96. Transport of Ammonium ion, EC 3.2.1.18
   Ammonium [extracellular space] <-> Ammonium [cytosol]
   MetaNetX MNXR82602

97. NMN permease
   NMN [extracellular space] -> NMN [cytosol]
   Genes: 512769.4.991_8.peg
   MetaNetX MNXR3830

98. O2 transport in via diffusion
   O2 [extracellular space] -> O2 [cytosol]

99. Lead (Pb+2) ABC transporter
   ATP [cytosol] + H2O [cytosol] + Lead [cytosol] -> ADP [cytosol] + H+ [cytosol] + Lead [extracellular space] + phosphate [cytosol]
   Genes: CGSSPBS458_RS06955 or CGSSPBS458_RS05975
   MetaNetX MNXR94339

100. phosphate transport via ABC system, EC 3.6.3.27
   ATP [cytosol] + H2O [cytosol] + phosphate [extracellular space] -> ADP [cytosol] + H+ [cytosol] + 2 phosphate [cytosol]
   Genes: (CGSSPBS458_RS02035 or CGSSPBS458_RS05905) and (CGSSPBS458_RS02030 or CGSSPBS458_RS05900) and (CGSSPBS458_RS02040 or CGSSPBS458_RS02045 or CGSSPBS458_RS05910) and (CGSSPBS458_RS02025 or CGSSPBS458_RS05895)
   MetaNetX MNXR4293

101. PIt7ir
   3 Sodium [extracellular space] + phosphate [extracellular space] -> 3 Sodium [cytosol] + phosphate [cytosol]
   Genes: CGSSPBS458_RS06340

102. Pantothenate transport via ECF transporter
   ATP [cytosol] + H2O [cytosol] + (R)-Pantothenate [extracellular space] -> ADP [cytosol] + H+ [cytosol] + phosphate [cytosol] + (R)-Pantothenate [cytosol]

103. Active Transport
   Sodium [extracellular space] + (R)-Pantothenate [extracellular space] <-> Sodium [cytosol] + (R)-Pantothenate [cytosol]

104. L-proline transport via ABC system
   ATP [cytosol] + H2O [cytosol] + L-proline [extracellular space] -> ADP [cytosol] + H+ [cytosol] + phosphate [cytosol] + L-proline [cytosol]
   Genes: CGSSPBS458_RS04730 or CGSSPBS458_RS04735
   MetaNetX MNXR4453

105. Putrescine-ABC transport, EC 3.6.3.31
   ATP [cytosol] + H2O [cytosol] + Putrescine [extracellular space] -> ADP [cytosol] + H+ [cytosol] + phosphate [cytosol] + Putrescine [cytosol]
   Genes: unknown gene and CGSSPBS458_RS02090 and unknown gene and CGSSPBS458_RS02085 and unknown gene and CGSSPBS458_RS02095 and CGSSPBS458_RS02080
   MetaNetX MNXR29076

106. Pyridoxine transport via ECF transporter
   ATP [cytosol] + H2O [cytosol] + Pyridoxine [extracellular space] -> ADP [cytosol] + H+ [cytosol] + phosphate [cytosol] + Pyridoxine [cytosol]

107. Ubiquinone-8 uptake via ABC transporter
   ATP [cytosol] + H2O [cytosol] + Ubiquinone-8 [extracellular space] -> ADP [cytosol] + H+ [cytosol] + phosphate [cytosol] + Ubiquinone-8 [cytosol]

108. raffinose transport via ABC system (import)
   ATP [cytosol] + H2O [cytosol] + Raffinose [extracellular space] -> ADP [cytosol] + H+ [cytosol] + phosphate [cytosol] + Raffinose [cytosol]

109. riboflavin transport in via proton symport reversible
   H+ [extracellular space] + Riboflavin [extracellular space] <-> H+ [cytosol] + Riboflavin [cytosol]
   Genes: CGSSPBS458_RS06305
   MetaNetX MNXR4624

110. salicin transport via PEP:Pyr PTS
   Phosphoenolpyruvate [cytosol] + Salicin [extracellular space] -> Pyruvate [cytosol] + Salicin 6-phosphate [cytosol]
   Genes: CGSSPBS458_RS02545 and unknown gene and CGSSPBS458_RS10230 and CGSSPBS458_RS02545 and CGSSPBS458_RS02545
   MetaNetX MNXR55898

111. D sorbitol transport via PEPPyr PTS
   Phosphoenolpyruvate [cytosol] + D-glucitol [extracellular space] -> Pyruvate [cytosol] + D-Sorbitol 6-phosphate [cytosol]
   Genes: unknown genes and CGSSPBS458_RS10230 and unknown gene
   MetaNetX MNXR4785

112. sulfate transport in via proton symport
   H+ [extracellular space] + sulfate [extracellular space] <-> H+ [cytosol] + sulfate [cytosol]
   MetaNetX MNXR4870

113. spermidine transport via ABC system, EC 3.6.3.31
   ATP [cytosol] + H2O [cytosol] + Spermidine [extracellular space] -> ADP [cytosol] + H+ [cytosol] + phosphate [cytosol] + Spermidine [cytosol]
   Genes: unknown genes and CGSSPBS458_RS02090 and CGSSPBS458_RS02080 and CGSSPBS458_RS02085 and unknown gene and CGSSPBS458_RS02095
   MetaNetX MNXR29075

114. Succinate transport via diffusion
   Succinate [cytosol] <-> Succinate [extracellular space]

115. sucrose transport via PEP:Pyr PTS, EC 2.7.1.69
   Phosphoenolpyruvate [cytosol] + Sucrose [extracellular space] -> Pyruvate [cytosol] + Sucrose 6-phosphate [cytosol]
   Genes: CGSSPBS458_RS03615 and CGSSPBS458_RS10230 and unknown gene and CGSSPBS458_RS03615
   MetaNetX MNXR4963

116. thiamine transport via ABC system
   ATP [cytosol] + H2O [cytosol] + Thiamin [extracellular space] -> ADP [cytosol] + H+ [cytosol] + phosphate [cytosol] + Thiamin [cytosol]
   Genes: 512769.4.2164_25.peg or 512769.4.2165_43.peg or 512769.4.2166_44.peg
   MetaNetX MNXR5051

117. L-threonine reversible transport via proton symport
   H+ [extracellular space] + L-threonine [extracellular space] <-> H+ [cytosol] + L-threonine [cytosol]
   MetaNetX MNXR5067

118. Trimethylamine N-oxide transport via proton symport, reversible
   H+ [extracellular space] + Trimethylamine N-oxide [extracellular space] <-> H+ [cytosol] + Trimethylamine N-oxide [cytosol]

119. Trimethylamine transport via proton symport, reversible
   H+ [extracellular space] + trimethylamine [extracellular space] <-> H+ [cytosol] + trimethylamine [cytosol]

120. trehalose transport via PEP:Pyr PTS, EC 2.7.1.69
   Phosphoenolpyruvate [cytosol] + Trehalose [extracellular space] -> Pyruvate [cytosol] + alpha,alpha-Trehalose 6-phosphate [cytosol]
   Genes: CGSSPBS458_RS09925 and unknown gene and CGSSPBS458_RS10230 and CGSSPBS458_RS09925
   MetaNetX MNXR5126

121. uracil transport in via proton symport
   H+ [extracellular space] + uracil [extracellular space] -> H+ [cytosol] + uracil [cytosol]
   Genes: CGSSPBS458_RS03210

122. L-valine transport via ABC system
   ATP [cytosol] + H2O [cytosol] + L-valine [extracellular space] -> ADP [cytosol] + H+ [cytosol] + phosphate [cytosol] + L-valine [cytosol]
   Genes: 512769.4.1778_24.peg or 512769.4.1779_25.peg or 512769.4.1780_26.peg or 512769.4.1781_23.peg or 512769.4.1783_22.peg
   MetaNetX MNXR5322

123. L-Valine Transport via Diffusion (Extracellular to Cytosol)
   L-valine [extracellular space] <-> L-valine [cytosol]
   Genes: 512769.4.231_29.peg
   MetaNetX MNXR105190

124. L valine transport in via proton symport
   H+ [extracellular space] + L-valine [extracellular space] -> H+ [cytosol] + L-valine [cytosol]
   Genes: CGSSPBS458_RS02760

125. L-Valine Transport in via Sodium Symport
   Sodium [extracellular space] + L-valine [extracellular space] -> Sodium [cytosol] + L-valine [cytosol]
   Genes: 512769.4.586_27.peg
   MetaNetX MNXR105189

126. xanthine transport in via proton symport
   H+ [extracellular space] + Xanthine [extracellular space] -> H+ [cytosol] + Xanthine [cytosol]
   Genes: 512769.4.1002.peg

127. D-xylose transport via ABC system
   ATP [cytosol] + H2O [cytosol] + aldehydo-D-xylose [extracellular space] -> ADP [cytosol] + H+ [cytosol] + phosphate [cytosol] + aldehydo-D-xylose [cytosol]
   MetaNetX MNXR79874

128. Free Diffusion
   formaldehyde [extracellular space] <-> formaldehyde [cytosol]
   MetaNetX MNXR99238

129. Major Facilitator(MFS) TCDB:2.A.1.14.6
   Chloride [extracellular space] <-> Chloride [cytosol]
   MetaNetX MNXR1218

130. 7-Aminoclonazepam transport, reversible, hypothetical reaction
   7-Aminoclonazepam [extracellular space] <-> 7-Aminoclonazepam [cytosol]

131. 7-Amino Nitrozepam transport, reversible, hypothetical reaction
   7-Amino Nitrozepam [extracellular space] <-> 7-Amino Nitrozepam [cytosol]

132. Chloramphenicol transport, reversible, hypothetical reaction
   Chloramphenicol [extracellular space] <-> Chloramphenicol [cytosol]

133. Clonazepam transport, reversible, hypothetical reaction
   Clonazepam [extracellular space] <-> Clonazepam [cytosol]

134. Nitrosochloramphenicol transport, reversible, hypothetical reaction
   Nitrosochloramphenicol [extracellular space] <-> Nitrosochloramphenicol [cytosol]

135. Nitrazepam transport, reversible, hypothetical reaction
   Nitrazepam, Benzalin, Neozepam [extracellular space] <-> Nitrazepam, Benzalin, Neozepam [cytosol]

136. Copper transport via ABC system, EC 3.6.3.4
   ATP [cytosol] + Cu2+ [extracellular space] + H2O [cytosol] -> ADP [cytosol] + Cu2+ [cytosol] + H+ [cytosol] + phosphate [cytosol]
   Genes: CGSSPBS458_RS06955 or CGSSPBS458_RS05975
   MetaNetX MNXR19990

137. Copper export via ATPase, EC 3.6.3, 3.6.3.4
   ATP [cytosol] + Cu2+ [cytosol] + H2O [cytosol] -> ADP [cytosol] + Cu2+ [extracellular space] + H+ [cytosol] + phosphate [cytosol]
   Genes: CGSSPBS458_RS05975 or CGSSPBS458_RS06955
   MetaNetX MNXR19990

138. Folate Transport by ABCa11
   ATP [cytosol] + Folate [cytosol] + H2O [cytosol] -> ADP [cytosol] + Folate [extracellular space] + H+ [cytosol] + phosphate [cytosol]
   Genes: 512769.4.739_27.peg

139. Folate Transport via Proton Symport
   Folate [extracellular space] + H+ [extracellular space] <-> Folate [cytosol] + H+ [cytosol]
   MetaNetX MNXR99612

140. magnesium transport via ABC system, EC 3.6.3.2
   ATP [cytosol] + H2O [cytosol] + magnesium [extracellular space] -> ADP [cytosol] + H+ [cytosol] + magnesium [cytosol] + phosphate [cytosol]
   MetaNetX MNXR3513

141. magnesium transport in/out via permease (no H+)
   magnesium [cytosol] <-> magnesium [extracellular space]
   Genes: CGSSPBS458_RS03765 or CGSSPBS458_RS00930
   MetaNetX MNXR3516